Model Exported from COBRA Toolbox (Yu-sysbio/iBag): Exchange and demand reactions
Organism: an organism or community that the file does not name
70 reactions.

Boundary reactions, cytoplasm, leaves the system: Biomass.

Boundary reactions, extracellular, enters the system: Glucose.

Boundary reactions, extracellular, leaves the system: L_Lactate.

Boundary reactions, extracellular, both ways: CO2; O2; NH3; Phosphate; Sulfate; Thiamin; Fe2+; Folate; Guanine; H+; H2O; L_Alanine; L_Arginine; L_Cysteine; L_Glutamate; L_Histidine; L_Isoleucine; L_Leucine; L_Methionine; L_Threonine; L_Valine; Tyrosine.

Boundary reactions, extracellular, closed by default: (R)_3_Hydroxybutanoate; 2_Oxoglutarate; Acetoin; Cellobiose; Choline; Cytosine; D_Alanine; D_Fructose; D_Gluconate; D_Mannose; D_Ribose; Ethanol; Formate; Fumarate; GABA; Galactose; Glycerol; Hypoxanthine; L_Arabinose; L_Asparagine; L_Aspartate; L_Glutamine; L_Glycine; L_Inositol; L_Lysine; L_Malate; L_Phenylalanine; L_Proline; L_Tryptophan; Maltose; Melibiose; Ornithine; PPi; Putrescine; riboflavin; Serine; Succinate; Sucrose; Thyminose; Trehalose; Uracil; Urea; Xylose; Acetate; Citrate.